mbry_add_from_modelseed_222 (xinlia/BuildGEM): Benzoate degradation
Organism: Methylocystis bryophila
4 reactions.
The model file names no subsystems; reactions are grouped by the subsystem or pathway that their identifiers have in BiGG, VMH, KEGG or MetaCyc, so a group may be only a fragment of its pathway.

- 4-Carboxymuconolactone + H+ <-> 3-oxoadipate-enol-lactone + CO2 in the cytosol. 4-Carboxymuconolactone carboxy-lyase (EC 4.1.1.44), no gene assigned.
- NADP + (S)-3-Hydroxybutyryl-CoA -> NADPH + H+ + Acetoacetyl-CoA in the cytosol. (S)-3-Hydroxybutanoyl-CoA:NADP+ oxidoreductase (EC 1.1.1.157), no gene assigned.
- 2-Hydroxymuconate -> 4-Oxalocrotonate in the cytosol. 4-oxalocrotonate tautomerase (EC 5.3.2.-, 5.3.2.6), no gene assigned.
- 3-Hydroxypimelyl-CoA + NAD -> 3-Ketopimelyl-CoA + NADH + H+ in the cytosol. 3-hydroxypimeloyl-CoA:NAD+ oxidoreductase (EC 1.1.1.259), no gene assigned.